Path2Models BMID000000141433: Benzoate degradation
Organism: Streptococcus suis (strain BM407)
5 reactions and 6 genes.
The model assigns no subsystems; reactions are grouped by the KEGG pathway of their KEGG reaction, so a group may be only a fragment of its pathway. Arrows are two-way because the pipeline did not curate directions.

- CoA + acetoacetyl-CoA(4-) <-> 2 acetyl-CoA(4-) in the intracellular. Acetyl-CoA:acetyl-CoA C-acetyltransferase (EC 2.3.1.16, 2.3.1.9), encoded by SSUBM407_RS07940 [SSUBM407_1528]. KEGG R00238.
- CoA + 3-oxopimeloyl-CoA(5-) <-> acetyl-CoA(4-) + glutaryl-CoA(5-) in the intracellular. R05586 (EC 2.3.1.-), encoded by SSUBM407_RS06535 [SSUBM407_1241]. KEGG R05586.
- H(+) + NADH(2-) + acetyl-CoA(4-) <-> CoA + acetaldehyde + NAD(+) in the intracellular. acetaldehyde:NAD+ oxidoreductase (CoA-acetylating) (EC 1.2.1.10), encoded by adhE [SSUBM407_0252] or MetaCyc_GJD0_289_MONOMER. KEGG R00228.
- H2O + crotonoyl-CoA(4-) <-> (S)-3-hydroxybutanoyl-CoA(4-) in the intracellular. (S)-3-Hydroxybutanoyl-CoA hydro-lyase (EC 4.2.1.-, 4.2.1.116, 4.2.1.17, 4.2.1.55), encoded by MetaCyc_GJD0_1762_MONOMER. KEGG R03026.
- (3E)-2-oxohex-3-enedioate <-> (3E)-2-oxohex-3-enedioate in the intracellular. R03966 (EC 5.3.2.-, 5.3.2.6), encoded by SSUBM407_RS05565 [SSUBM407_1049]. KEGG R03966.

Genes: SSUBM407_RS07940, SSUBM407_RS06535, SSUBM407_RS05565, adhE, MetaCyc_GJD0_289_MONOMER, MetaCyc_GJD0_1762_MONOMER